Methane metabolism in an organism or community that the file does not name
Subsystem of bin26.fa_assembly.RAST.mdl (vicru93/Community-scale-metabolic-modelling-in-AD), a genome-scale metabolic model of an organism or community that the file does not name. It holds 3 reactions and 6 genes.
The model file names no subsystems; reactions are grouped by the subsystem or pathway that their identifiers have in BiGG, VMH, KEGG or MetaCyc, so a group may be only a fragment of its pathway.

- ATP + D-fructose-6-phosphate → ADP + H+ + D-fructose-1,6-bisphosphate in the cytosol. ATP:D-fructose-6-phosphate 1-phosphotransferase (EC 2.7.1.11), encoded by bin26.fa_assembly.RAST.CDS.2468_mRNA and bin26.fa_assembly.RAST.CDS.1446 and bin26.fa_assembly.RAST.CDS.1511 and bin26.fa_assembly.RAST.CDS.1511_mRNA and bin26.fa_assembly.RAST.CDS.1446_mRNA and bin26.fa_assembly.RAST.CDS.2468.
- D-fructose-1,6-bisphosphate → Glycerone-phosphate + Glyceraldehyde3-phosphate in the cytosol. D-fructose-1,6-bisphosphate D-glyceraldehyde-3-phosphate-lyase (glycerone-phosphate-forming) (EC 4.1.2.13), no gene assigned.
- GSH + Formaldehyde ⇌ S-(Hydroxymethyl)glutathione in the cytosol. S-(hydroxymethyl)glutathione synthase (EC 4.4.1.22), no gene assigned.

Genes: bin26.fa_assembly.RAST.CDS.2468_mRNA, bin26.fa_assembly.RAST.CDS.1446, bin26.fa_assembly.RAST.CDS.1511, bin26.fa_assembly.RAST.CDS.1511_mRNA, bin26.fa_assembly.RAST.CDS.1446_mRNA, bin26.fa_assembly.RAST.CDS.2468